Pentose and glucuronate interconversions in Streptococcus pneumoniae GA14798
Subsystem of AGORA2 Streptococcus pneumoniae GA14798, a genome-scale metabolic model of Streptococcus pneumoniae GA14798, version 2.01. It holds 6 reactions and 4 genes.

1. L-arabinitol:NADP oxidoreductase (ABTOXy), EC 1.1.1.21
   L-arabinitol + NADP+ <=> L-arabinose + H+ + NADPH  (cytosol)
   Genes: SPAR37_RS09490
   MetaNetX MNXR757

2. L-arabinose isomerase (ARAI), EC 5.3.1.4
   L-arabinose <=> L-Ribulose  (cytosol)
   MetaNetX MNXR5440

3. 2-dehydro-3-deoxygluconokinase (DDGLK), EC 2.7.1.178, 2.7.1.45
   2-Dehydro-3-deoxy-D-gluconate + ATP => 2-Dehydro-3-deoxy-D-gluconate 6-phosphate + ADP + H+  (cytosol)
   Genes: SPAR37_RS04915

4. L-ribulose-5-phosphate 3-epimerase (RB5PE), EC 5.1.3.22, 5.-.-.-
   L-Ribulose 5-phosphate <=> L-Xylulose 5-phosphate  (cytosol)
   Genes: 760778.3.1898_38.peg
   MetaNetX MNXR5347

5. L-ribulose-phosphate 4-epimerase (RBP4E), EC 5.1.3.4
   L-Ribulose 5-phosphate <=> D-xylulose 5-phosphate(2-)  (cytosol)
   Genes: SPAR37_RS12825
   MetaNetX MNXR4588

6. xylose isomerase (XYLI1), EC 5.3.1.5
   aldehydo-D-xylose <=> D-xylulose  (cytosol)
   MetaNetX MNXR93714

Genes: SPAR37_RS09490, SPAR37_RS04915, 760778.3.1898_38.peg, SPAR37_RS12825